A KEGG organism pathway
Organism: Kitasatospora aureofaciens (Prokaryotes > Bacteria > Actinomycetota > Kitasatospora)
Derived from the reference map by orthology, which does not show that the pathway is active here.

## Reaction sequence 1
1) Sulfate => Adenylyl sulfate. ATP + Sulfate <=> Diphosphate + Adenylyl sulfate (R00529, EC 2.7.7.4). Catalysed by sulfate adenylyltransferase subunit 1: B6264_19970; sulfate adenylyltransferase subunit 2: B6264_19975.
2) Adenylyl sulfate => 3'-Phosphoadenylyl sulfate. ATP + Adenylyl sulfate <=> ADP + 3'-Phosphoadenylyl sulfate (R00509, EC 2.7.1.25). Catalysed by adenylylsulfate kinase: B6264_19980.
3) 3'-Phosphoadenylyl sulfate => Sulfite. Thioredoxin + 3'-Phosphoadenylyl sulfate <=> Thioredoxin disulfide + Sulfite + Adenosine 3',5'-bisphosphate (R02021, EC 1.8.4.8). Catalysed by phosphoadenosine phosphosulfate reductase: B6264_19985.
4) Sulfite => Hydrogen sulfide. Hydrogen sulfide + 6 Oxidized ferredoxin + 3 H2O <=> Sulfite + 6 Reduced ferredoxin + 6 H+ (R00859, EC 1.8.7.1). Catalysed by sulfite reductase (ferredoxin): B6264_19995.

## Further reactions
Hydrogen sulfide => L-Cysteine. O-Acetyl-L-serine + Hydrogen sulfide <=> L-Cysteine + Acetate (R00897, EC 2.5.1.47). Catalysed by cysteine synthase: B6264_00125.

The pathway described above: Sulfur cycle - Kitasatospora aureofaciens
KEGG pathway kau01320
Class: Pathway map

Sulfur is one of the six most common chemical elements CHNOPS that constitute living organisms. This map shows a biogeochemical cycle of sulfur compounds and how different microorganisms are responsible for chemical transformations under different environments including atmospheric, hydrospheric and lithospheric environments. Details of chemical reactions and responsible enzymes are shown in map00920 for Sulfur metabolism. Here chemical transformations are represented by KEGG modules, including sulfur reduction from elemental sulfur to hydrogen sulfide by sulfur-reducing bacteria and archaea, sulfide oxidation from hydrogen sulfide to elemental sulfur by sulfur-oxidizing phototrophs, sulfur oxidataion from thiosulfate to sulfate by sulfur-oxidizing chemotrophs, dissimilatory sulfate reduction by sulfate-reducing bacteria and archaea, and assimilatory sulfate reduction by both prokaryotes and eukaryotes excluding animals.

## Modules complete in this genome
Cysteine biosynthesis, serine => cysteine (M00021)
Assimilatory sulfate reduction, sulfate => H2S (M00176)
